One subsystem of SRR9221926.asm1 (Gibbons-Lab/2021_microbiome_course_data), a genome-scale metabolic model of an organism or community that the file does not name: 5 reactions and 1 gene.
The model file names no subsystems; reactions are grouped by the subsystem or pathway that their identifiers have in BiGG, VMH, KEGG or MetaCyc, so a group may be only a fragment of its pathway.

1. Fatty acid  CoA ligase  hexadecanoate, EC 6.2.1.3
   ATP + CoA + Hexadecanoate (n-C16:0) -> AMP + Palmitoyl-CoA (n-C16:0CoA) + Diphosphate  (cytosol)
   Genes: k141_782_312

2. Fatty acid  CoA ligase  hexadecenoate
   ATP + CoA + Hexadecenoate (n-C16:1) -> AMP + Hexadecenoyl-CoA (n-C16:1CoA) + Diphosphate  (cytosol)
   Genes: k141_782_312

3. Fatty acid  CoA ligase  octadecanoate, EC 6.2.1.3
   ATP + CoA + Octadecanoate (n-C18:0) -> AMP + Diphosphate + Stearoyl-CoA (n-C18:0CoA)  (cytosol)
   Genes: k141_782_312

4. Fatty acid  CoA ligase  octadecenoate
   ATP + CoA + Octadecenoate (n-C18:1) -> AMP + Octadecenoyl-CoA (n-C18:1CoA) + Diphosphate  (cytosol)
   Genes: k141_782_312

5. Fatty-acid--CoA ligase (octanoate), EC 6.2.1.3
   ATP + CoA + Octanoate (n-C8:0) -> AMP + Octanoyl-CoA (n-C8:0CoA) + Diphosphate  (cytosol)
   Genes: k141_782_312

Subsystem: Fatty acid activation